Ribosome biogenesis in eukaryotes - Diaphorobacter sp. JS3050
KEGG pathway dij03008
Organism: Diaphorobacter sp. JS3050 (Prokaryotes > Bacteria > Betaproteobacteria > Diaphorobacter)
Genes are placed on KEGG's reference pathway by orthology. The organism may not use every step.
Only part of this genome's gene assignments is listed here.
Class: Genetic Information Processing > Translation

Ribosomes are the cellular factories responsible for making proteins. In eukaryotes, ribosome biogenesis involves the production and correct assembly of four rRNAs and about 80 ribosomal proteins. It requires hundreds of factors not present in the mature particle. In the absence of these proteins, ribosome biogenesis is stalled and cell growth is terminated even under optimal growth conditions. The primary pre-rRNA transcript is assembled into the 90S pre-ribosome, which contains both 40S and 60S assembly factors. Within this complex, the pre-rRNA is cleaved. pre-60S ribosomes are subjected to several sequential processing steps in the nucleoplasm involving numerous assembly intermediates before it is exported to the cytoplasm and matured into the 60S ribosomal subunit. The pre-40S ribosome is matured to the small ribosomal subunit in the cytoplasm by cleavage.

## Genes
rnc (HND92_14400): ribonuclease III [K03685; EC 3.1.26.3]
orn (HND92_14790): oligoribonuclease [K13288; EC 3.1.-.-]
